One subsystem of filtered-Reactions.tbl (DriesClose/Validation-PaRMMoSaHN), a genome-scale metabolic model of an organism or community that the file does not name: 3 reactions and 3 genes.

- 2 Acetyl-CoA <=> CoA + Acetoacetyl-CoA in the cytosol. Acetyl-CoA:acetyl-CoA C-acetyltransferase (EC 2.3.1.16, 2.3.1.9), encoded by EGBHEG_13825 or EGBHEG_24725. KEGG R00238; MetaNetX MNXR95194.
- Acetyl-CoA + Butyryl-CoA <=> CoA + 3-Oxohexanoyl-CoA in the cytosol. butanoyl-CoA:acetyl-CoA C-butanoyltransferase (EC 2.3.1.9, 2.3.1.16), encoded by EGBHEG_13825 or EGBHEG_24725. KEGG R01177; MetaNetX MNXR95196.
- ATP + Glycerate => H+ + ADP + 2-Phospho-D-glycerate in the cytosol. ATP:(R)-glycerate 2-phosphotransferase (EC 2.7.1.31), encoded by EGBHEG_08935. KEGG R08572; MetaNetX MNXR100329.

Subsystem: 2-deoxy-D-ribose degradation II